One subsystem of AGORA2 Escherichia coli 96 154, a genome-scale metabolic model of Escherichia coli 96 154, version 2.01: 35 reactions and 40 genes.

1. 2-Aryl-2-methylmalonate carboxy-lyase
   2-Aryl-2-methylmalonate + proton <-> 2-Arylpropionate + Carbon dioxide  (cytosol)
   Genes: EC96154_RS17755 or WP_001283499.1

2. alcophosphamide:NAD+ oxidoreductase
   Aldophosphamide + proton + Nicotinamide adenine dinucleotide - reduced <-> Alcophosphamide + Nicotinamide adenine dinucleotide  (cytosol)
   Genes: EC96154_RS06020 or WP_001389176.1 or EC96154_RS21895 or EC96154_RS01090 or EC96154_RS08110 or WP_000855625.1 or EC96154_RS10410 or EC96154_RS11875

3. 2-carboxybenzaldehyde dehydrogenase
   Water + Nicotinamide adenine dinucleotide + o-Formylbenzoic acid <-> 2 proton + Nicotinamide adenine dinucleotide - reduced + Phthalate  (cytosol)
   Genes: WP_001289165.1 or EC96154_RS12680 or WP_000799956.1

4. Cyclohexylamine:oxygen oxidoreductase (deaminating)
   Cyclohexylamine + Water + O2 -> Cyclohexanone + Hydrogen peroxide + Ammonium  (cytosol)
   Genes: EC96154_RS16810 or WP_001094504.1

5. (1-Hydroxycyclohexan-1-yl)acetyl-CoA cyclohexanone-lyase
   (1-Hydroxycyclohexan-1-yl)acetyl-CoA <-> Acetyl-CoA + Cyclohexanone + proton  (cytosol)
   Genes: EC96154_RS05895 or WP_001013499.1

6. cis-3-Chloro-2-propene-1-ol:NAD+ oxidoreductase
   cis-3-Chloro-2-propene-1-ol + Nicotinamide adenine dinucleotide <-> cis-3-Chloroallyl aldehyde + proton + Nicotinamide adenine dinucleotide - reduced  (cytosol)
   Genes: EC96154_RS11875 or WP_000855625.1 or EC96154_RS10410 or EC96154_RS08110 or EC96154_RS01090 or EC96154_RS21895 or WP_001389176.1 or EC96154_RS06020

7. Cephalosporin-C acetylhdrolase
   Cephalosporin C + Water <-> Acetate + Deacetylcephalosporin C + proton  (cytosol)
   Genes: WP_001296987.1

8. Malonyl-CoA:3,4-dichloroaniline N-malonyltransferase
   3,4-Dichloroaniline + Malonyl-CoA <-> N-(3,4-Dichlorophenyl)-malonamate + Coenzyme A  (cytosol)
   Genes: EC96154_RS21970 or WP_000187899.1

9. Dichloromethane chloride-lyase (chloride-hydrolysing)
   Dichloromethane + Water <-> 2 Hydrochloric Acid + formaldehyde  (cytosol)
   Genes: EC96154_RS14465 or WP_000281680.1 or EC96154_RS10775

10. formaldehyde:NAD+ oxidoreductase (mycothiol-formylating)
   formaldehyde + Mycothiol + Nicotinamide adenine dinucleotide <-> proton + Nicotinamide adenine dinucleotide - reduced + S-Formylmycothiol  (cytosol)
   Genes: WP_000799956.1 or WP_001289165.1 or EC96154_RS12680

11. 5,6-dihydro-5-fluorouracil amidohydrolase
   5,6-Dihydro-5-fluorouracil + Water <-> alpha-Fluoro-beta-ureidopropionic acid + proton  (cytosol)
   Genes: EC96154_RS08695

12. 5-deoxy-5-fluorocytidine aminohydrolase
   5-Deoxy-5-fluorocytidine + Water + proton <-> 5-Deoxy-5-fluorouridine + Ammonium  (cytosol)
   Genes: EC96154_RS05055

13. N-Formimino-L-aspartate iminohydrolase
   Water + N-Formimino-L-aspartate <-> N-Formyl-L-aspartate + Ammonium  (cytosol)
   Genes: EC96154_RS05120

14. ATP:5-fluorodeoxyuridine 5-phosphotransferase
   5-Fluorodeoxyuridine + ATP <-> 5-Fluorodeoxyuridine monophosphate + ADP  (cytosol)
   Genes: WP_001173673.1

15. ATP:5-fluorouridine 5-phosphotransferase
   5-Fluorouridine + ATP <-> 5-Fluorouridine monophosphate + ADP  (cytosol)
   Genes: EC96154_RS15795 or WP_000808376.1

16. 5-fluorouridine monophosphate:diphosphate phospho-alpha-D-ribosyl-transferase
   5-Fluorouracil + proton + 5-Phospho-alpha-D-ribose 1-diphosphate <-> 5-Fluorouridine monophosphate + Diphosphate  (cytosol)
   Genes: WP_000334220.1 or EC96154_RS18025

17. ATP:guanidinoethyyl-methyl-phosphate phosphotransferase
   ATP + Guanidinoethyl methyl phosphate <-> ADP + proton + N-Phosphoguanidinoethyl methyl phosphate  (cytosol)
   Genes: EC96154_RS17165 or WP_000529576.1

18. 4-Hydroxybenzoylformate carboxy-lyase
   4-Hydroxybenzoylformate + proton <-> 4-Hydroxybenzaldehyde (iJN746) + Carbon dioxide  (cytosol)
   Genes: EC96154_RS20480

19. Trichloroethanol:NAD+ Oxidoreductase, EC 1.1.1.1
   Chloral Hydrate + proton + Nicotinamide adenine dinucleotide - reduced -> Trichloroethanol + Water + Nicotinamide adenine dinucleotide  (cytosol)
   Genes: EC96154_RS01090 or EC96154_RS21895 or WP_001389176.1 or EC96154_RS06020 or EC96154_RS11875 or EC96154_RS10410 or WP_000855625.1 or EC96154_RS08110

20. 4-Hydroxymethylsalicylaldehyde: NAD+ Oxidoreductase
   2-Hydroxy-4-hydroxymethyl-benzaldehyde + Water + Nicotinamide adenine dinucleotide <-> 4-Hydroxymethylsalicylate + 2 proton + Nicotinamide adenine dinucleotide - reduced  (cytosol)
   Genes: EC96154_RS12680 or WP_001289165.1 or WP_000799956.1

21. 1-Hydroxy-2-naphthaldehyde: NAD+ Oxidoreductase
   1-Hydroxy-2-naphthaldehyde + Water + Nicotinamide adenine dinucleotide <-> 1-Hydroxy-2-naphthoate + 2 proton + Nicotinamide adenine dinucleotide - reduced  (cytosol)
   Genes: WP_000799956.1 or WP_001289165.1 or EC96154_RS12680

22. 2-hydroxy-6-oxocyclohexane-1-carbonyl-CoA hydrolase (decyclizing)
   6-Oxo-2-hydroxycyclohexane-1-carboxyl-CoA + Water <-> 3-Hydroxypimelyl-CoA + proton  (cytosol)
   Genes: EC96154_RS18790 or EC96154_RS05880

23. 4-hydroxy-5-phenyltetrahydro-1,3-oxazin-2-one:NAD+ oxidoreductase
   4-Hydroxy-5-phenyltetrahydro-1,3-oxazin-2-one + Nicotinamide adenine dinucleotide <-> 5-Phenyl-1,3-oxazinane-2,4-dione + proton + Nicotinamide adenine dinucleotide - reduced  (cytosol)
   Genes: EC96154_RS11875 or WP_000855625.1 or EC96154_RS10410 or EC96154_RS08110 or EC96154_RS01090 or EC96154_RS21895 or WP_001389176.1 or EC96154_RS06020

24. 3-Isopropylbut-3-enoyl-CoA thioesterase
   3-Isopropylbut-3-enoyl-CoA + Water <-> 3-Isopropylbut-3-enoic acid + Coenzyme A + 2 proton  (cytosol)
   Genes: EC96154_RS18790 or EC96154_RS05880

25. 2-Ketocyclohexane-1-carboxyl-CoA Hydrolase
   2-Oxocyclohexane-1-carbonyl-CoA + Water <-> 2 proton + Pimeloyl-CoA  (cytosol)
   Genes: EC96154_RS05880 or EC96154_RS18790

26. ATP:5-methyldeoxycytidine-5-phosphate phosphotransferase
   ATP + Deoxy-5-methylcytidylate <-> 5-Methyldeoxycytidine diphosphate + ADP  (cytosol)
   Genes: WP_000224573.1

27. 3-Methylsalicylaldehyde: NAD+ Oxidoreductase
   Water + 2-Hydroxy-3-methylbenzaldehyde + Nicotinamide adenine dinucleotide <-> 3-Methylsalicylate + 2 proton + Nicotinamide adenine dinucleotide - reduced  (cytosol)
   Genes: EC96154_RS12680 or WP_001289165.1 or WP_000799956.1

28. 1-Naphthaldehyde: NAD+ Oxidoreductase
   1-Naphthaldehyde + Water + Nicotinamide adenine dinucleotide <-> alpha-Naphthoic acid + 2 proton + Nicotinamide adenine dinucleotide - reduced  (cytosol)
   Genes: WP_001289165.1 or EC96154_RS12680 or WP_000799956.1

29. 2-Naphthaldehyde: NAD+ Oxidoreductase
   2-Naphthaldehyde + Water + Nicotinamide adenine dinucleotide <-> beta-Naphthoic acid + 2 proton + Nicotinamide adenine dinucleotide - reduced  (cytosol)
   Genes: WP_000799956.1 or EC96154_RS12680 or WP_001289165.1

30. Penicillin hydrolase
   Water + Penicillin <-> proton + Penicilloic acid  (cytosol)
   Genes: EC96154_RS08695

31. Penicillin G Hydrolase
   Water + Penicillin G -> Benzylpenicilloic acid + proton  (cytosol)
   Genes: EC96154_RS08695

32. 2-phenyl-1,3-propanediol monocarbamate:NAD+ oxidoreductase
   2-Phenyl-1,3-propanediol monocarbamate + Nicotinamide adenine dinucleotide <-> 3-Carbamoyl-2-phenylpropionaldehyde + proton + Nicotinamide adenine dinucleotide - reduced  (cytosol)
   Genes: EC96154_RS21895 or EC96154_RS01090 or EC96154_RS06020 or WP_001389176.1 or EC96154_RS11875 or EC96154_RS08110 or WP_000855625.1 or EC96154_RS10410

33. trans-3-Chloro-2-propene-1-ol:NAD+ oxidoreductase
   Nicotinamide adenine dinucleotide + trans-3-Chloro-2-propene-1-ol <-> proton + Nicotinamide adenine dinucleotide - reduced + trans-3-Chloroallyl aldehyde  (cytosol)
   Genes: EC96154_RS11875 or EC96154_RS08110 or WP_000855625.1 or EC96154_RS10410 or EC96154_RS21895 or EC96154_RS01090 or EC96154_RS06020 or WP_001389176.1

34. 6-thioinosine 5-monophosphate:NAD+ oxidoreductase
   6-Thioinosine 5-monophosphate + Water + Nicotinamide adenine dinucleotide <-> 6-Thioxanthine 5-monophosphate + proton + Nicotinamide adenine dinucleotide - reduced  (cytosol)
   Genes: WP_001299507.1

35. ATP:viomycin O-phosphotransferase
   ATP + Viomycin <-> ADP + proton + O-Phosphoviomycin  (cytosol)
   Genes: EC96154_RS09545 or WP_000002907.1

Subsystem: Xenobiotics metabolism